One subsystem of Path2Models BMID000000142446, a genome-scale metabolic model of Corynebacterium pseudotuberculosis Cp162: 17 reactions and 15 genes.
The model assigns no subsystems; reactions are grouped by the KEGG pathway of their KEGG reaction, so a group may be only a fragment of its pathway. Arrows are two-way because the pipeline did not curate directions.

reaction | equation | compartment | EC | gene rule | PMID
D-fructose-1,6-bisphosphate D-glyceraldehyde-3-phosphate-lyase (glycerone-phosphate-forming) | D-fructofuranose 1,6-bisphosphate(4-) <-> D-glyceraldehyde 3-phosphate + glycerone phosphate | intracellular | 4.1.2.13 | Cp162_1836 | -
D-glyceraldehyde-3-phosphate:NAD+ oxidoreductase (phosphorylating) | H(+) + NADH(2-) + 3-phosphonato-D-glyceroyl phosphate(4-) <-> D-glyceraldehyde 3-phosphate + NAD(+) + phosphate | intracellular | 1.2.1.12, 1.2.1.13, 1.2.1.59 | Cp162_0691 or Cp162_1104 | -
D-glyceraldehyde-3-phosphate aldose-ketose-isomerase | glycerone phosphate <-> D-glyceraldehyde 3-phosphate | intracellular | 5.3.1.1 | Cp162_1102 | -
Sedoheptulose-7-phosphate:D-glyceraldehyde-3-phosphate glycolaldehyde transferase | sedoheptulose 7-phosphate(2-) + D-glyceraldehyde 3-phosphate <-> D-xylulose 5-phosphate(2-) + D-ribose 5-phosphate | intracellular | 2.2.1.1 | Cp162_1095 | -
D-ribose-5-phosphate aldose-ketose-isomerase | D-ribulose 5-phosphate(2-) <-> D-ribose 5-phosphate | intracellular | 5.3.1.20, 5.3.1.6 | Cp162_1582 | -
D-Ribulose-5-phosphate 3-epimerase | D-xylulose 5-phosphate(2-) <-> D-ribulose 5-phosphate(2-) | intracellular | 5.1.3.1 | Cp162_1114 | -
D-Fructose 6-phosphate:D-glyceraldehyde-3-phosphate glycolaldehyde transferase | D-xylulose 5-phosphate(2-) + D-erythrose 4-phosphate(2-) <-> D-glyceraldehyde 3-phosphate + beta-D-fructofuranose 6-phosphate(2-) | intracellular | 2.2.1.1 | Cp162_1095 | -
D-glyceraldehyde-3-phosphate:NADP+ oxidoreductase (phosphorylating) | H(+) + 3-phosphonato-D-glyceroyl phosphate(4-) + NADPH <-> NADP(+) + D-glyceraldehyde 3-phosphate + phosphate | intracellular | 1.2.1.13, 1.2.1.59 | Cp162_0691 or Cp162_1104 | -
(S)-malate:NADP+ oxidoreductase | H(+) + oxaloacetate + NADPH <-> NADP(+) + (S)-malate | intracellular | 1.1.1.299, 1.1.1.82 | Cp162_1571 | -
(S)-malate:NAD+ oxidoreductase | H(+) + NADH(2-) + oxaloacetate <-> NAD(+) + (S)-malate | intracellular | 1.1.1.299, 1.1.1.37, 1.1.1.38 | Cp162_1571 | -
D-Fructose-1,6-bisphosphate 1-phosphohydrolase | H2O + D-fructofuranose 1,6-bisphosphate(4-) <-> beta-D-fructofuranose 6-phosphate(2-) + phosphate | intracellular | 3.1.3.11 | Cp162_0737 or Cp162_0878 | -
Sedoheptulose 1,7-bisphosphate D-glyceraldehyde-3-phosphate-lyase | D-erythrose 4-phosphate(2-) + glycerone phosphate <-> sedoheptulose 1,7-bisphosphate(4-) | intracellular | 4.1.2.-, 4.1.2.13 | Cp162_1836 | -
ATP:3-phospho-D-glycerate 1-phosphotransferase | 3-phosphonato-D-glyceroyl phosphate(4-) + ADP <-> 3-phospho-D-glycerate + ATP | intracellular | 2.7.2.3 | Cp162_1103 | -
L-Alanine:2-oxoglutarate aminotransferase | pyruvate + L-glutamate <-> 2-oxoglutarate + L-alanine zwitterion | intracellular | 2.6.1.2 | Cp162_1901 or Cp162_1338 | -
L-Aspartate:2-oxoglutarate aminotransferase | oxaloacetate + L-glutamate <-> 2-oxoglutarate + L-aspartate(1-) | intracellular | 2.6.1.1 | Cp162_1901 | -
phosphate:oxaloacetate carboxy-lyase (adding phosphate;phosphoenolpyruvate-forming) | H(+) + oxaloacetate + phosphate <-> CO(2) + H2O + phosphoenolpyruvate | intracellular | 4.1.1.31 | Cp162_1101 or Cp162_1918 | -
ATP:oxaloacetate carboxy-lyase (transphosphorylating;phosphoenolpyruvate-forming) | CO(2) + ADP + phosphoenolpyruvate <-> ATP + oxaloacetate | intracellular | 4.1.1.49 | Cp162_1101 or Cp162_1918 | -

Subsystem: Carbon fixation in photosynthetic organisms